# De Novo Triacylglycerol Biosynthesis TG(18:0/18:1(11Z)/18:1(9Z)) (SMP0065822, PW066832)

Organism: Mus musculus
Category: Metabolic

## Description
A triglyceride (TG, triacylglycerol, TAG, or triacylglyceride) is an ester derived from glycerol and three fatty acids. Triglycerides are the main constituents of body fat in humans and other animals, as well as vegetable fat. They are also present in the blood to enable the bidirectional transference of adipose fat and blood glucose from the liver, and are a major component of human skin oils (Wikipedia). De novo biosynthesis of triglycerides is also known as the phosphatidic acid pathway, and it is mainly associated with the liver and adipose tissue. All membrane-localized enzymes are coloured dark green in the image. First, dihydroxyacetone phosphate (or glycerone phosphate) from glycolysis is used by the cytosolic enzyme glycerol-3-phosphate dehydrogenase [NAD(+)] to synthesize sn-glycerol 3-phosphate. Second, the mitochondrial outer membrane enzyme glycerol-3-phosphate acyltransferase esterifies an acyl-group to the sn-1 position of sn-glycerol 3-phosphate to form 1-acyl-sn-glycerol 3-phosphate (lysophosphatidic acid or LPA). The next three steps are localized to the endoplasmic reticulum membrane. The enzyme 1-acyl-sn-glycerol-3-phosphate acyltransferase converts LPA into phosphatidic acid (1,2-diacyl-sn-glycerol 3-phosphate) by esterifying an acyl-group to the sn-2 position of the glycerol backbone. Next, magnesium-dependent phosphatidate phosphatase catalyzes the conversion of phosphatidic acid into diacylglycerol. Last, the enzyme diacylglycerol O-acyltransferase synthesizes triacylglycerol from diacylglycerol and a fatty acyl-CoA.

## Reactions and transport
1. NADH + Dihydroxyacetone phosphate + Hydrogen Ion => NAD + Glycerol 3-phosphate; catalyst: Glycerol-3-phosphate dehydrogenase [NAD(+)], cytoplasmic (Gpd1)
2. Stearoyl-CoA + Glycerol 3-phosphate => Coenzyme A + LPA(18:0/0:0); catalyst: Glycerol-3-phosphate acyltransferase 1, mitochondrial (Gpam)
3. Transport: LPA(18:0/0:0) [Mitochondrial Outer Membrane] => LPA(18:0/0:0) [Endoplasmic Reticulum Membrane]
4. LPA(18:0/0:0) + cis-Vaccenoyl-CoA => Coenzyme A + PA(18:0/18:1(11Z)); catalyst: 1-acyl-sn-glycerol-3-phosphate acyltransferase beta (Agpat2)
5. Water + PA(18:0/18:1(11Z)) => DG(18:0/18:1(11Z)/0:0) + Phosphate; catalyst: Phosphatidate phosphatase LPIN1 (Lpin1)
6. DG(18:0/18:1(11Z)/0:0) + Oleoyl-CoA => Coenzyme A + TG(18:0/18:1(11Z)/18:1(9Z)); catalyst: Diacylglycerol O-acyltransferase 1 (Dgat1)

## Linked pathways
Glycolysis via Dihydroxyacetone phosphate

## Proteins
Diacylglycerol O-acyltransferase 1 (Dgat1, Q9Z2A7); Glycerol-3-phosphate acyltransferase 1, mitochondrial (Gpam, Q61586); Phosphatidate phosphatase LPIN1 (Lpin1, Q91ZP3); 1-acyl-sn-glycerol-3-phosphate acyltransferase beta (Agpat2, Q8K3K7); Glycerol-3-phosphate dehydrogenase [NAD(+)], cytoplasmic (Gpd1, P13707)

## Metabolites
Coenzyme A; DG(18:0/18:1(11Z)/0:0); Dihydroxyacetone phosphate; Glycerol 3-phosphate; Hydrogen Ion; LPA(18:0/0:0); NAD; NADH; Oleoyl-CoA; PA(18:0/18:1(11Z)); Phosphate; Stearoyl-CoA; TG(18:0/18:1(11Z)/18:1(9Z)); Water; cis-Vaccenoyl-CoA